Citric Acid Cycle in Limosilactobacillus reuteri
Subsystem of Lreu_final_refined (Lactobacillus_reuteri_MM41A_GEM), a genome-scale metabolic model of Limosilactobacillus reuteri. It holds 5 reactions and 11 genes.
The model file names no subsystems; reactions are grouped by the subsystem or pathway that their identifiers have in BiGG, VMH, KEGG or MetaCyc, so a group may be only a fragment of its pathway.

1. 2-Oxogluterate dehydrogenase (AKGDH), EC 1.2.1.52, 1.2.4.2, 1.8.1.4, 2.3.1.61
   2-Oxoglutarate + CoA + NAD+ => CO2 + NADH + Succinyl-CoA  (cytosol)
   Genes: MBLCLPDI_00716 and b0727_missing and b0726_missing
   Rhea 27786, 27787; KEGG R08549; MetaNetX MNXR95655

2. fumarate reductase (FRD), EC 1.3.5.1
   Fumarate + Menaquinol 7 => Menaquinone 7 + Succinate  (cytosol)
   Genes: MBLCLPDI_01688 and MBLCLPDI_00096 and MBLCLPDI_00212 and MBLCLPDI_00097
   Rhea 30346, 30343; KEGG R00408; MetaNetX MNXR99636

3. Succinate dehydrogenase (SUCD1), EC 1.3.5.1
   FAD + Succinate <=> FADH2 + Fumarate  (cytosol)
   Genes: MBLCLPDI_00097
   Rhea 30345, 30343; KEGG R00408; MetaNetX MNXR99636

4. Fumarase (FUM), EC 4.2.1.2
   Fumarate + H2O <=> L-Malate  (cytosol)
   Genes: b4122_missing or b1612_missing or MBLCLPDI_01689
   Rhea 12460, 12461; KEGG R01082; MetaNetX MNXR99705

5. malate dehydrogenase (MDH), EC 1.1.1.299, 1.1.1.37
   L-Malate + NAD+ <=> H+ + NADH + Oxaloacetate  (cytosol)
   Genes: MBLCLPDI_01545
   Rhea 21434, 21432; KEGG R00342; MetaNetX MNXR101439

Genes: MBLCLPDI_00716, b0727_missing, b0726_missing, MBLCLPDI_01688, MBLCLPDI_00096, MBLCLPDI_00212, MBLCLPDI_00097, b4122_missing, b1612_missing, MBLCLPDI_01689, MBLCLPDI_01545